# Cardiolipin Biosynthesis CL(14:0/15:0/a-17:0/i-17:0) (SMP0199525, PW201218)

Organism: Homo sapiens
Category: Metabolite Pathway / Metabolic

## Description
Cardiolipin (CL) is an important component of the inner mitochondrial membrane where it constitutes about 20% of the total lipid composition. It is essential for the optimal function of numerous enzymes that are involved in mitochondrial energy metabolism (Wikipedia). Cardiolipin biosynthesis occurs mainly in the mitochondria, but there also exists an alternative synthesis route for CDP-diacylglycerol that takes place in the endoplasmic reticulum. This second route may supplement this pathway. All membrane-localized enzymes are coloured dark green in the image. First, dihydroxyacetone phosphate (or glycerone phosphate) from glycolysis is used by the cytosolic enzyme glycerol-3-phosphate dehydrogenase [NAD(+)] to synthesize sn-glycerol 3-phosphate. Second, the mitochondrial outer membrane enzyme glycerol-3-phosphate acyltransferase esterifies an acyl-group to the sn-1 position of sn-glycerol 3-phosphate to form 1-acyl-sn-glycerol 3-phosphate (lysophosphatidic acid or LPA). Third, the enzyme 1-acyl-sn-glycerol-3-phosphate acyltransferase converts LPA into phosphatidic acid (PA or 1,2-diacyl-sn-glycerol 3-phosphate) by esterifying an acyl-group to the sn-2 position of the glycerol backbone. PA is then transferred to the inner mitochondrial membrane to continue cardiolipin synthesis. Fourth, magnesium-dependent phosphatidate cytidylyltransferase catalyzes the conversion of PA into CDP-diacylglycerol. Fifth, CDP-diacylglycerol--glycerol-3-phosphate 3-phosphatidyltransferase synthesizes phosphatidylglycerophosphate (PGP). Sixth, phosphatidylglycerophosphatase and protein-tyrosine phosphatase dephosphorylates PGP to form phosphatidylglycerol (PG). Last, cardiolipin synthase catalyzes the synthesis of cardiolipin by transferring a phosphatidyl group from a second CDP-diacylglycerol to PG. It requires a divalent metal cation cofactor.

## Reactions among these elements
1. Dihydroxyacetone phosphate + NADH => Glycerol 3-phosphate + NAD; enzyme: Glycerol-3-phosphate dehydrogenase [NAD(+)], cytoplasmic (GPD1)
2. CDP-DG(14:0/15:0) + Glycerol 3-phosphate => PGP(14:0/15:0) + Cytidine monophosphate; enzyme: CDP-diacylglycerol--glycerol-3-phosphate 3-phosphatidyltransferase, mitochondrial
3. Tetradecanoyl-CoA  + Glycerol 3-phosphate => Coenzyme A + LysoPA(14:0/0:0); enzyme: Glycerol-3-phosphate acyltransferase (GPAM), glycerol-3-phosphate acyltransferase
4. LysoPA(14:0/0:0) + Pentadecanoyl-CoA => Coenzyme A + PA(14:0/15:0); enzyme: 1-Acyl-sn-glycerol-3-phosphate acyltransferase epsilon

## Proteins
Glycerol-3-phosphate dehydrogenase [NAD(+)], cytoplasmic (GPD1, P21695); 1-Acyl-sn-glycerol-3-phosphate acyltransferase epsilon (AGPAT5, Q9NUQ2); Phosphatidate cytidylyltransferase 2 (CDS2, O95674); CDP-diacylglycerol--glycerol-3-phosphate 3-phosphatidyltransferase, mitochondrial (PGS1, Q32NB8); Phosphatidylglycerophosphatase and protein-tyrosine phosphatase 1 (PTPMT1, Q8WUK0); Cardiolipin synthase (CRLS1, Q9UJA2); Glycerol-3-phosphate acyltransferase

## Genes in the diagram
GPAM

## Metabolites
CDP-DG(14:0/15:0); CDP-DG(a-17:0/i-17:0); Coenzyme A; Cytidine monophosphate; Cytidine triphosphate; Dihydroxyacetone phosphate; Glycerol 3-phosphate; Hydrogen Ion; LysoPA(14:0/0:0); NAD; NADH; PA(14:0/15:0); Pentadecanoyl-CoA; PG(16:0/16:0); PGP(14:0/15:0); Phosphate; Pyrophosphate; Tetradecanoyl-CoA ; Water

## References
PMID 16678169, PMID 21173190, PMID 22409430, PMID 16460752, PMID 24549054, PMID 7772607, PMID 14702039, PMID 17974005